Nitrogen metabolism in Propionibacterium acnes ATCC 11828
Subsystem of Path2Models BMID000000142458, a genome-scale metabolic model of Propionibacterium acnes ATCC 11828. It holds 18 reactions and 13 genes.
The model assigns no subsystems; reactions are grouped by the KEGG pathway of their KEGG reaction, so a group may be only a fragment of its pathway. Arrows are two-way because the pipeline did not curate directions.

reaction | equation | compartment | EC | gene rule | PMID
MNXR32767_i: L-Glutamate:ammonia ligase (ADP-forming) | H(+) + L-glutamine zwitterion + ADP + phosphate <=> NH4(+) + ATP + L-glutamate | intracellular | 6.3.1.2 | TIIST44_11125 or TIIST44_11160 | -
MNXR31609_i: L-Glutamate:NADP+ oxidoreductase (transaminating) | H(+) + 2-oxoglutarate + L-glutamine zwitterion + NADPH <=> NADP(+) + 2 L-glutamate | intracellular | 1.4.1.13 | TIIST44_08965 or TIIST44_08970 or TIIST44_00570 or TIIST44_07950 | -
MNXR31608_i: L-glutamate:NAD+ oxidoreductase (transaminating) | H(+) + NADH(2-) + 2-oxoglutarate + L-glutamine zwitterion <=> NAD(+) + 2 L-glutamate | intracellular | 1.4.1.14 | TIIST44_08965 or TIIST44_08970 or TIIST44_00570 or TIIST44_07950 | -
MNXR32818_i: L-glutamate:NAD+ oxidoreductase (deaminating) | H2O + NAD(+) + L-glutamate <=> H(+) + NADH(2-) + NH4(+) + 2-oxoglutarate | intracellular | 1.4.1.2, 1.4.1.3, 1.4.1.4 | TIIST44_07950 or TIIST44_00570 or TIIST44_08965 or TIIST44_08970 | -
MNXR33333_i: L-Glutamate:NADP+ oxidoreductase (deaminating) | H2O + NADP(+) + L-glutamate <=> H(+) + NH4(+) + 2-oxoglutarate + NADPH | intracellular | 1.4.1.13, 1.4.1.2, 1.4.1.3, 1.4.1.4 | TIIST44_00570 or TIIST44_07950 or TIIST44_08965 or TIIST44_08970 | -
MNXR6370_i: Carbon-dioxide:ammonia ligase (ADP-forming,carbamate-phosphorylating) | 3 H(+) + carbamoyl phosphate(2-) + 2 ADP + phosphate <=> CO(2) + NH4(+) + H2O + 2 ATP | intracellular | 6.3.4.16 | TIIST44_11540 | -
MNXR19023_i: R09809 | H2O + dinitrogen oxide <=> NH4(+) + nitric oxide | intracellular | 1.7.1.14 | TIIST44_02655 | -
MNXR14661_i: nitric-oxide:ferricytochrome-c oxidoreductase | H2O + nitric oxide + ferricytochrome c <=> H(+) + nitrite + ferrocytochrome c | intracellular | 1.7.2.1 | TIIST44_05100 | -
MNXR14561_i: nitrous-oxide:ferricytochrome-c oxidoreductase | H2O + 2 ferricytochrome c + dinitrogen oxide <=> 2 H(+) + 2 nitric oxide + 2 ferrocytochrome c | intracellular | 1.7.2.5 | TIIST44_02655 | -
MNXR59187_i: nitric-oxide:oxidized azurin oxidoreductase | H2O + nitric oxide + an oxidized azurin <=> H(+) + nitrite + a reduced azurin | intracellular | 1.7.2.1 | TIIST44_05100 | -
MNXR56726_i: nitrite:acceptor oxidoreductase | nitrite + H2O + an oxidized electron acceptor <=> nitrate + AH2 | intracellular | 1.7.99.4 | TIIST44_07310 or TIIST44_07315 or TIIST44_07320 or TIIST44_07325 | -
MNXR7602_i: nitrite:ferredoxin oxidoreductase | nitrite + 2 oxidized ferredoxin + H2O <=> 2 reduced ferredoxin + nitrate | intracellular | 1.7.7.2 | TIIST44_07310 or TIIST44_07315 or TIIST44_07320 or TIIST44_07325 | -
MNXR10236_i: nitrite:NAD+ oxidoreductase | H(+) + NADH(2-) + nitrate <=> nitrite + H2O + NAD(+) | intracellular | 1.17.3.2, 1.7.1.1, 1.7.1.2 | TIIST44_07310 or TIIST44_07315 or TIIST44_07320 or TIIST44_07325 | -
MNXR3817_i: nitrous-oxide:NAD+ oxidoreductase | H2O + dinitrogen oxide + NAD(+) <=> H(+) + NADH(2-) + 2 nitric oxide | intracellular | 1.7.1.14, 1.7.2.5, 1.7.99.7 | TIIST44_02655 | -
MNXR9366_i: nitrous-oxide:NADP+ oxidoreductase | H2O + NADP(+) + dinitrogen oxide <=> H(+) + 2 nitric oxide + NADPH | intracellular | 1.7.1.14, 1.7.2.5 | TIIST44_02655 | -
MNXR19022_i: R09808 | dinitrogen oxide + dinitrogen <=> hydrogen azide + nitric oxide | intracellular | 1.7.1.14 | TIIST44_02655 | -
MNXR6576_i: nitrite:NADP+ oxidoreductase | H(+) + nitrate + NADPH <=> nitrite + H2O + NADP(+) | intracellular | 1.7.1.1, 1.7.1.2, 1.7.1.3 | TIIST44_07310 or TIIST44_07315 or TIIST44_07320 or TIIST44_07325 | -
MNXR5992_i: ATP:carbamate phosphotransferase | ATP + carbamate <=> carbamoyl phosphate(2-) + ADP | intracellular | 2.7.2.2, 6.3.4.16 | TIIST44_11540 | -

Genes: TIIST44_08965, TIIST44_08970, TIIST44_00570, TIIST44_07950, TIIST44_11125, TIIST44_11160, TIIST44_07310, TIIST44_07315, TIIST44_07320, TIIST44_07325, TIIST44_05100, TIIST44_11540, TIIST44_02655